Path2Models BMID000000140994: Primary bile acid biosynthesis
Organism: Streptococcus oralis (strain Uo5)
1 reaction.
The model assigns no subsystems; reactions are grouped by the KEGG pathway of their KEGG reaction, so a group may be only a fragment of its pathway. Arrows are two-way because the pipeline did not curate directions.

1. Glycocholate amidohydrolase, EC 3.5.1.24
   glycocholate + H2O ⇌ glycine + cholate  (intracellular)